One subsystem of EMBL GEMs Sphingobium amiense NBRC 102518, a genome-scale metabolic model of Sphingobium amiense NBRC 102518: 10 reactions and 11 genes.
The model file names no subsystems; reactions are grouped by the subsystem or pathway that their identifiers have in BiGG, VMH, KEGG or MetaCyc, so a group may be only a fragment of its pathway.

- Coenzyme A + S Succinyldihydrolipoamide -> Succinyl-CoA + Dihydrolipoamide in the cytosol. Oxoglutarate dehydrogenase (dihydrolipoamide S-succinyltransferase) (EC 2.3.1.61), encoded by WP_066698201.1.
- ATP + Coenzyme A + Succinate <-> ADP + Phosphate + Succinyl-CoA in the cytosol. Succinyl-CoA synthetase (ADP-forming) (EC 6.2.1.5), encoded by WP_066698207.1 and WP_066704170.1.
- Fumarate + H2O <-> L-Malate in the cytosol. Fumarase (EC 4.2.1.2), encoded by WP_066700040.1 or WP_066702976.1.
- L-Malate + Nicotinamide adenine dinucleotide <-> H+ + Nicotinamide adenine dinucleotide - reduced + Oxaloacetate in the cytosol. Malate dehydrogenase (EC 1.1.1.37), encoded by WP_066698210.1.
- Acetyl-CoA + H2O + Oxaloacetate -> Citrate + Coenzyme A + H+ in the cytosol. Citrate synthase (EC 2.3.3.3), encoded by WP_066696125.1 or WP_066697639.1.
- Citrate <-> Isocitrate in the cytosol. Aconitase (EC 4.2.1.3), encoded by WP_066698181.1.
- Cis-Aconitate + H2O <-> Isocitrate in the cytosol. Aconitase (half-reaction B, Isocitrate hydro-lyase) (EC 4.2.1.3), encoded by WP_066698181.1.
- Isocitrate + Nicotinamide adenine dinucleotide phosphate <-> 2-Oxoglutarate + CO2 + Nicotinamide adenine dinucleotide phosphate - reduced in the cytosol. Isocitrate dehydrogenase (NADP) (EC 1.1.1.42), encoded by WP_066699695.1.
- Citrate <-> Cis-Aconitate + H2O in the cytosol. Aconitase (half-reaction A, Citrate hydro-lyase) (EC 4.2.1.3), encoded by WP_066698181.1.
- Citrate -> Acetate + Oxaloacetate in the cytosol. Citrate lyase (EC 4.1.3.6), encoded by WP_066700641.1.

Genes: WP_066698181.1, WP_066698201.1, WP_066700641.1, WP_066696125.1, WP_066697639.1, WP_066700040.1, WP_066702976.1, WP_066699695.1, WP_066698210.1, WP_066698207.1, WP_066704170.1

Subsystem: Citric Acid Cycle